L-isoleucine biosynthesis III in an organism or community that the file does not name
Subsystem of filtered-Reactions.tbl (DriesClose/Validation-PaRMMoSaHN), a genome-scale metabolic model of an organism or community that the file does not name. It holds 21 reactions and 10 genes.

1. L-Leucine:2-oxoglutarate aminotransferase (rxn00806_c0), EC 2.6.1.42
   2-Oxoglutarate + L-Leucine ⇌ L-Glutamate + 4MOP  (cytosol)
   Genes: MAHDIM_07335

2. L-Valine:2-oxoglutarate aminotransferase (rxn00903_c0), EC 2.6.1.42
   2-Oxoglutarate + L-Valine ⇌ L-Glutamate + 3-Methyl-2-oxobutanoate  (cytosol)
   Genes: MAHDIM_07335

3. L-Isoleucine:2-oxoglutarate aminotransferase (rxn01575_c0), EC 2.6.1.42
   2-Oxoglutarate + L-Isoleucine ⇌ L-Glutamate + 3MOP  (cytosol)
   Genes: MAHDIM_07335

4. (R)-2,3-Dihydroxy-3-methylbutanoate:NADP+ oxidoreductase (isomerizing) (rxn15466_c0), EC 1.1.1.86, 1.1.1.89
   NADP + (2R)-2,3-dihydroxy-3-methylbutanoate ⇌ H+ + NADPH + (2S)-2-hydroxy-2-methyl-3-oxobutanoate  (cytosol)
   Genes: MAHDIM_06865 or MAHDIM_06905

5. (S)-2-Acetolactate pyruvate-lyase (carboxylating) (rxn15491_c0), EC 2.2.1.6, 4.1.3.18
   TPP + (2S)-2-hydroxy-2-methyl-3-oxobutanoate ⇌ Pyruvate + 2-Hydroxyethyl-ThPP  (cytosol)
   Genes: (MAHDIM_06735 or MAHDIM_06895 or MAHDIM_11745) and MAHDIM_06900

6. pyruvate:pyruvate acetaldehydetransferase (decarboxylating) (rxn00003_c0), EC 2.2.1.6, 4.1.3.18
   H+ + 2 Pyruvate → CO2 + ALCTT  (cytosol)
   Genes: (MAHDIM_06735 or MAHDIM_06895 or MAHDIM_11745) and MAHDIM_06900

7. 2-Acetolactate pyruvate-lyase (carboxylating) (rxn02185_c0), EC 2.2.1.6, 4.1.3.18
   ALCTT + TPP ⇌ Pyruvate + 2-Hydroxyethyl-ThPP  (cytosol)
   Genes: (MAHDIM_06735 or MAHDIM_06895 or MAHDIM_11745) and MAHDIM_06900

8. pyruvate:thiamin diphosphate acetaldehydetransferase (decarboxylating) (rxn00011_c0), EC 2.2.1.6, 4.1.3.18
   H+ + Pyruvate + TPP → CO2 + 2-Hydroxyethyl-ThPP  (cytosol)
   Genes: MAHDIM_00660 and (MAHDIM_00665 or MAHDIM_06900) and (MAHDIM_06735 or MAHDIM_06895 or MAHDIM_11745)

9. (S)-2-Aceto-2-hydroxybutanoate pyruvate-lyase (carboxylating) (rxn03194_c0), EC 2.2.1.6, 4.1.3.18
   2-Hydroxyethyl-ThPP + 2-Oxobutyrate ⇌ TPP + 2-Aceto-2-hydroxybutanoate  (cytosol)
   Genes: (MAHDIM_06735 or MAHDIM_06895 or MAHDIM_11745) and MAHDIM_06900

10. (S)-2-Aceto-2-hydroxybutanoate:NADP+ oxidoreductase (isomerizing) (rxn03436_c0), EC 1.1.1.86, 1.1.1.89
   2-Aceto-2-hydroxybutanoate ⇌ (R)-3-Hydroxy-3-methyl-2-oxopentanoate  (cytosol)
   Genes: MAHDIM_06865 or MAHDIM_06905

11. (R)-2,3-Dihydroxy-3-methylpentanoate:NADP+ oxidoreductase (isomerizing) (rxn03435_c0), EC 1.1.1.86, 1.1.1.89
   NADP + 2,3-Dihydroxy-3-methylvalerate ⇌ H+ + NADPH + (R)-3-Hydroxy-3-methyl-2-oxopentanoate  (cytosol)
   Genes: MAHDIM_06865 or MAHDIM_06905

12. ketol-acid reductoisomerase (2-Acetolactate) (rxn08764_c0), EC 1.1.1.86, 1.1.1.89
   H+ + NADPH + 2-Aceto-2-hydroxybutanoate ⇌ NADP + 2,3-Dihydroxy-3-methylvalerate  (cytosol)
   Genes: MAHDIM_06865 or MAHDIM_06905

13. (R)-2,3-Dihydroxy-3-methylpentanoate hydro-lyase (rxn03437_c0), EC 4.2.1.9
   2,3-Dihydroxy-3-methylvalerate → H2O + 3MOP  (cytosol)
   Genes: MAHDIM_06890

14. dihydroxy-acid dehydratase (2,3-dihydroxy-3-methylpentanoate) (rxn09889_c0), EC 4.2.1.9
   2,3-Dihydroxy-3-methylvalerate → H2O + (R)-2-Oxo-3-methylpentanoate  (cytosol)
   Genes: MAHDIM_06890

15. pyruvate:2-oxobutanoate acetaldehydetransferase (decarboxylating) (rxn08043_c0), EC 2.2.1.6, 4.1.3.18
   H+ + Pyruvate + 2-Oxobutyrate → CO2 + 2-Aceto-2-hydroxybutanoate  (cytosol)
   Genes: (MAHDIM_06735 or MAHDIM_06895 or MAHDIM_11745) and MAHDIM_06900

16. pyruvate:pyruvate acetaldehydetransferase (decarboxylating) (rxn15021_c0), EC 2.2.1.6, 4.1.3.18
   H+ + 2 Pyruvate → CO2 + (2S)-2-hydroxy-2-methyl-3-oxobutanoate  (cytosol)
   Genes: (MAHDIM_06735 or MAHDIM_06895 or MAHDIM_11745) and MAHDIM_06900

17. (S)-2-Acetolactate methylmutase (rxn15511_c0), EC 1.1.1.86, 1.1.1.89
   (2S)-2-hydroxy-2-methyl-3-oxobutanoate ⇌ 2-Oxo-3-hydroxyisovalerate  (cytosol)
   Genes: MAHDIM_06865 or MAHDIM_06905

18. (R)-2,3-Dihydroxy-3-methylbutanoate:NADP+ oxidoreductase (isomerizing) (rxn03068_c0), EC 1.1.1.86, 1.1.1.89
   NADP + 2,3-Dihydroxy-isovalerate ⇌ H+ + NADPH + 2-Oxo-3-hydroxyisovalerate  (cytosol)
   Genes: MAHDIM_06865 or MAHDIM_06905

19. 2,3-Dihydroxy-3-methylbutanoate:NADP+ oxidoreductase (isomerizing) (rxn02186_c0), EC 1.1.1.86, 1.1.1.89
   H+ + ALCTT + NADPH → NADP + 2,3-Dihydroxy-isovalerate  (cytosol)
   Genes: MAHDIM_06865 or MAHDIM_06905

20. 2,3-Dihydroxy-3-methylbutanoate hydro-lyase (rxn00898_c0), EC 4.2.1.9
   2,3-Dihydroxy-isovalerate → H2O + 3-Methyl-2-oxobutanoate  (cytosol)
   Genes: MAHDIM_06890

21. (R)-2,3-Dihydroxy-3-methylbutanoate hydro-lyase (rxn15467_c0), EC 4.2.1.9
   (2R)-2,3-dihydroxy-3-methylbutanoate → H2O + 3-Methyl-2-oxobutanoate  (cytosol)
   Genes: MAHDIM_06890